Plant polysaccharide degradation in Enterococcus faecalis T20
Subsystem of AGORA2 Enterococcus faecalis T20, a genome-scale metabolic model of Enterococcus faecalis T20, version 2.01. It holds 3 reactions.

1. Beta-2-1 fructan degradation, extracellular, EC 3.2.1.65
   2 H2O + Kestose (2 fru, 1 glc inulin-type fructo-oligosaccharide) => 2 D-Fructose + D-glucose  (extracellular space)

2. Beta-2-1 fructan degradation, extracellular, EC 3.2.1.65
   4 H2O + Kestopentaose (4 fru, 1 glc inulin-type fructo-oligosaccharide) => 4 D-Fructose + D-glucose  (extracellular space)

3. Beta-2-1 fructan degradation, extracellular, EC 3.2.1.65
   3 H2O + Kestotetraose (3 fru, 1 glc inulin-type fructo-oligosaccharide) => 3 D-Fructose + D-glucose  (extracellular space)